Metabolism of xenobiotics by cytochrome P450 in Staphylococcus aureus subsp. aureus ST398
Subsystem of 523796.83 (emmamglass/PATHGENN), a genome-scale metabolic model of Staphylococcus aureus subsp. aureus ST398. It holds 20 reactions and 6 genes.
The model file names no subsystems; reactions are grouped by the subsystem or pathway that their identifiers have in BiGG, VMH, KEGG or MetaCyc, so a group may be only a fragment of its pathway.
The model names genes by KEGG entries, such as abs:AZOBR_p1130155. These are probably homologs, not this organism's own genes.

1. glutathione-S-transferase (rxn16246_c), EC 2.5.1.18
   2,3-Epoxyaflatoxin B1 + GSH ⇌ Aflatoxin B1exo-8,9-epoxide-GSH  (cytosol)
   Genes: abs:AZOBR_p1130155 or sas:SAS0873 or pfn:HZ99_07470

2. 1,1-Dichloroethylene-Epoxide:Glutathione S-(Chloroepoxyethyl)Transferase [2-(S-Glutathionyl)Acetyl-Chloride-Forming] (rxn04895_c), EC 2.5.1.18
   2,2-Dichlorooxirane + GSH ⇌ 2-(S-Glutathionyl)acetyl chloride + Cl- + H+  (cytosol)
   Genes: abs:AZOBR_p1130155 or sas:SAS0873 or pfn:HZ99_07470

3. Trichloroethene:Glutathione S-(1,2-Dichlorovinyl)Transferase (rxn04903_c), EC 2.5.1.18
   TCE + GSH ⇌ DCVG + H+ + Cl-  (cytosol)
   Genes: abs:AZOBR_p1130155 or sas:SAS0873 or pfn:HZ99_07470

4. 2-(S-Glutathionyl)Acetyl-Chloride:Glutathione 2-(S-Glutathionyl)Acetyltransferase (rxn07181_c), EC 2.5.1.18
   GSH + 2-(S-Glutathionyl)acetyl chloride ⇌ 2-(S-Glutathionyl)acetyl glutathione + H+ + Cl-  (cytosol)
   Genes: abs:AZOBR_p1130155 or sas:SAS0873 or pfn:HZ99_07470

5. Chloroacetyl-Chloride:Glutathione S-Chloroacetyltransferase (rxn04896_c), EC 2.5.1.18
   Chloroacetyl chloride + GSH ⇌ S-(2-Chloroacetyl)glutathione + H+ + Cl-  (cytosol)
   Genes: abs:AZOBR_p1130155 or sas:SAS0873 or pfn:HZ99_07470

6. 1-Nitro-5-Hydroxy-6-Glutathionyl-5,6-Dihydronaphthalene Glutathione-Lyase (Epoxide-Forming) (rxn04832_c), EC 2.5.1.18
   1-Nitronaphthalene-5,6-oxide + GSH ⇌ 1-Nitro-5-hydroxy-6-glutathionyl-5,6-dihydronaphthalene  (cytosol)
   Genes: abs:AZOBR_p1130155 or sas:SAS0873 or pfn:HZ99_07470

7. 1-Nitro-7-Hydroxy-8-Glutathionyl-7,8-Dihydronaphthalene Glutathione-Lyase (Epoxide-Forming) (rxn04830_c), EC 2.5.1.18
   1-Nitronaphthalene-7,8-oxide + GSH ⇌ 1-Nitro-7-hydroxy-8-glutathionyl-7,8-dihydronaphthalene  (cytosol)
   Genes: abs:AZOBR_p1130155 or sas:SAS0873 or pfn:HZ99_07470

8. 2,3-Dihydro-2-S-Glutathionyl-3-Hydroxy Bromobenzene Glutathione-Lyase (Epoxide-Forming) (rxn04873_c), EC 2.5.1.18
   Bromobenzene-2,3-oxide + GSH ⇌ 2,3-Dihydro-2-S-glutathionyl-3-hydroxy bromobenzene  (cytosol)
   Genes: abs:AZOBR_p1130155 or sas:SAS0873 or pfn:HZ99_07470

9. 7,8-dihydro-7-hydroxy-8-S-glutathionyl-benzo[a]pyrene hydrolase (rxn15652_c), EC 2.5.1.18
   Benzo[a]pyrene-cis-7,8-dihydrodiol + GSH ⇌ 7,8-Dihydro-7-hydroxy-8-S-glutathionyl-benzo[a]pyrene + H2O  (cytosol)
   Genes: abs:AZOBR_p1130155 or sas:SAS0873 or pfn:HZ99_07470

10. (1S)-Hydroxy-(2S)-Glutathionyl-1,2-Dihydronaphthalene Glutathione-Lyase (Epoxide-Forming) (rxn04811_c), EC 2.5.1.18
   (1S,2R)-Naphthalene epoxide + GSH ⇌ (1S)-Hydroxy-(2S)-glutathionyl-1,2-dihydronaphthalene  (cytosol)
   Genes: abs:AZOBR_p1130155 or sas:SAS0873 or pfn:HZ99_07470

11. S-(2,2-Dichloro-1-Hydroxy)Ethyl-Glutathione 2,2-Dichloroacetaldehyde-Lyase (Glutathione-Forming) (rxn04894_c), EC 2.5.1.18
   2,2-Dichloroacetaldehyde + GSH ⇌ S-(2,2-Dichloro-1-hydroxy)ethyl glutathione  (cytosol)
   Genes: abs:AZOBR_p1130155 or sas:SAS0873 or pfn:HZ99_07470

12. 4,5-Dihydro-4-Hydroxy-5-S-Glutathionyl-Benzo[A]Pyrene Glutathione-Lyase (Epoxide-Forming) (rxn04886_c), EC 2.5.1.18
   Benzo[a]pyrene-4,5-oxide + GSH ⇌ 4,5-Dihydro-4-hydroxy-5-S-glutathionyl-benzo[a]pyrene  (cytosol)
   Genes: abs:AZOBR_p1130155 or sas:SAS0873 or pfn:HZ99_07470

13. 2-Bromoacetaldehyde:Glutathione S-(Formylmethyl)Transferase (rxn31883_c), EC 2.5.1.18
   2-Bromoacetaldehyde + GSH ⇌ HBr + S-(Formylmethyl)glutathione + H+  (cytosol)
   Genes: abs:AZOBR_p1130155 or sas:SAS0873 or pfn:HZ99_07470

14. 1,2-Dibromoethane:Glutathione Ethylenetransferase (rxn32152_c), EC 2.5.1.18
   1,2-Dibromoethane + GSH ⇌ Glutathione episulfonium ion + H+ + 2 HBr  (cytosol)
   Genes: abs:AZOBR_p1130155 or sas:SAS0873 or pfn:HZ99_07470

15. (1R)-Glutathionyl-(2R)-Hydroxy-1,2-Dihydronaphthalene Glutathione-Lyase (Epoxide-Forming) (rxn04810_c), EC 2.5.1.18
   GSH + (1S,2R)-Naphthalene epoxide ⇌ (1R)-Glutathionyl-(2R)-hydroxy-1,2-dihydronaphthalene  (cytosol)
   Genes: abs:AZOBR_p1130155 or sas:SAS0873 or pfn:HZ99_07470

16. 3,4-Dihydro-3-Hydroxy-4-S-Glutathionyl Bromobenzene Glutathione-Lyase (Epoxide-Forming) (rxn04872_c), EC 2.5.1.18
   Bromobenzene-3,4-oxide + GSH ⇌ 3,4-Dihydro-3-hydroxy-4-S-glutathionyl bromobenzene  (cytosol)
   Genes: abs:AZOBR_p1130155 or sas:SAS0873 or pfn:HZ99_07470

17. 1-Nitro-5-Glutathionyl-6-Hydroxy-5,6-Dihydronaphthalene Glutathione-Lyase (Epoxide-Forming) (rxn04833_c), EC 2.5.1.18
   GSH + 1-Nitronaphthalene-5,6-oxide ⇌ 1-Nitro-5-glutathionyl-6-hydroxy-5,6-dihydronaphthalene  (cytosol)
   Genes: abs:AZOBR_p1130155 or sas:SAS0873 or pfn:HZ99_07470

18. (1R)-Hydroxy-(2R)-Glutathionyl-1,2-Dihydronaphthalene Glutathione-Lyase (Epoxide-Forming) (rxn04809_c), EC 2.5.1.18
   (1R,2S)-Naphthalene epoxide + GSH ⇌ (1R)-Hydroxy-(2R)-glutathionyl-1,2-dihydronaphthalene  (cytosol)
   Genes: abs:AZOBR_p1130155 or sas:SAS0873 or pfn:HZ99_07470

19. 1-Nitro-7-Glutathionyl-8-Hydroxy-7,8-Dihydronaphthalene Glutathione-Lyase (Epoxide-Forming) (rxn04831_c), EC 2.5.1.18
   GSH + 1-Nitronaphthalene-7,8-oxide ⇌ 1-Nitro-7-glutathionyl-8-hydroxy-7,8-dihydronaphthalene  (cytosol)
   Genes: abs:AZOBR_p1130155 or sas:SAS0873 or pfn:HZ99_07470

20. Trichloroethanol:NAD+ oxidoreductase (rxn32682_c), EC 1.1.1.1
   Chloral hydrate + NADH + H+ ⇌ Trichloroethanol + H2O + NAD  (cytosol)
   Genes: sud:ST398NM01_0686 or bals:HWV54_06770 or reh:H16_B1699

Genes: abs:AZOBR_p1130155, sas:SAS0873, pfn:HZ99_07470, sud:ST398NM01_0686, bals:HWV54_06770, reh:H16_B1699